# Biosynthesis of cofactors - Oryza glaberrima (African rice) (part 1 of 2)
KEGG pathway ogl01240
Organism: Oryza glaberrima (African rice) (Eukaryotes > Plants > Monocots > Grass family)
Genes are placed on KEGG's reference pathway by orthology. The organism may not use every step.
Only part of this genome's gene assignments is listed here.
Class: Pathway map

[Heme biosynthesis, plants and bacteria, glutamate => heme (module M00121, complete in this genome)]
1. L-Glutamate => L-Glutamyl-tRNA(Glu). tRNA(Glu) + L-Glutamate + ATP <=> L-Glutamyl-tRNA(Glu) + Diphosphate + AMP (R05578, EC 6.1.1.17). Catalysed by glutamyl-tRNA synthetase: 127752434, 127764209, 127782678.
2. L-Glutamyl-tRNA(Glu) => (S)-4-Amino-5-oxopentanoate. L-Glutamyl-tRNA(Glu) + NADPH + H+ <=> (S)-4-Amino-5-oxopentanoate + tRNA(Glu) + NADP+ (R04109, EC 1.2.1.70). Catalysed by glutamyl-tRNA reductase: 127752719.
3. (S)-4-Amino-5-oxopentanoate => 5-Aminolevulinate. 5-Aminolevulinate <=> (S)-4-Amino-5-oxopentanoate (R02272, EC 5.4.3.8). Catalysed by glutamate-1-semialdehyde 2,1-aminomutase: 127781348.
4. 5-Aminolevulinate => Porphobilinogen. 2 5-Aminolevulinate <=> Porphobilinogen + 2 H2O (R00036, EC 4.2.1.24). Catalysed by porphobilinogen synthase: 127777730.
5. Porphobilinogen => Hydroxymethylbilane. 4 Porphobilinogen + H2O <=> Hydroxymethylbilane + 4 Ammonia (R00084, EC 2.5.1.61). Catalysed by hydroxymethylbilane synthase: 127764186.
6. Hydroxymethylbilane => Uroporphyrinogen III. Hydroxymethylbilane <=> Uroporphyrinogen III + H2O (R03165, EC 4.2.1.75). Catalysed by uroporphyrinogen-III synthase: 127765381.
7. Uroporphyrinogen III => Coproporphyrinogen III. Uroporphyrinogen III <=> Coproporphyrinogen III + 4 CO2 (R03197, EC 4.1.1.37). Catalysed by uroporphyrinogen decarboxylase: 127759957, 127766564.
8. Coproporphyrinogen III => Protoporphyrinogen IX. Coproporphyrinogen III + Oxygen <=> Protoporphyrinogen IX + 2 CO2 + 2 H2O (R03220, EC 1.3.3.3). Catalysed by coproporphyrinogen III oxidase: 127772333.
9. Protoporphyrinogen IX => Protoporphyrin. Protoporphyrinogen IX + 3 Oxygen <=> Protoporphyrin + 3 Hydrogen peroxide (R03222, EC 1.3.3.4). Catalysed by protoporphyrinogen/coproporphyrinogen III oxidase: 127760395.
10. Protoporphyrin => Heme. Protoporphyrin + Fe2+ <=> Heme + 2 H+ (R00310, EC 4.98.1.1). Catalysed by protoporphyrin/coproporphyrin ferrochelatase: 127773595, 127784462.

[Phylloquinone biosynthesis, chorismate (+ phytyl-PP) => phylloquinol (module M00932, complete in this genome)]
1. Chorismate <=> Isochorismate (R01717, EC 5.4.4.2). Catalysed by menaquinone-specific isochorismate synthase: 127783908; isochorismate synthase / 2-succinyl-5-enolpyruvyl-6-hydroxy-3-cyclohexene-1-carboxylate synthase / 2-succinyl-6-hydroxy-2,4-cyclohexadiene-1-carboxylate synthase / o-succinylbenzoate synthase: 127762324.
2. Isochorismate => 2-Succinyl-5-enolpyruvyl-6-hydroxy-3-cyclohexene-1-carboxylate. Isochorismate + 2-Oxoglutarate <=> 2-Succinyl-5-enolpyruvyl-6-hydroxy-3-cyclohexene-1-carboxylate + CO2 (R08165, EC 2.2.1.9). Catalysed by isochorismate synthase / 2-succinyl-5-enolpyruvyl-6-hydroxy-3-cyclohexene-1-carboxylate synthase / 2-succinyl-6-hydroxy-2,4-cyclohexadiene-1-carboxylate synthase / o-succinylbenzoate synthase: 127762324.
3. 2-Succinyl-5-enolpyruvyl-6-hydroxy-3-cyclohexene-1-carboxylate => (1R,6R)-6-Hydroxy-2-succinylcyclohexa-2,4-diene-1-carboxylate. 2-Succinyl-5-enolpyruvyl-6-hydroxy-3-cyclohexene-1-carboxylate <=> (1R,6R)-6-Hydroxy-2-succinylcyclohexa-2,4-diene-1-carboxylate + Pyruvate (R08166, EC 4.2.99.20). Catalysed by isochorismate synthase / 2-succinyl-5-enolpyruvyl-6-hydroxy-3-cyclohexene-1-carboxylate synthase / 2-succinyl-6-hydroxy-2,4-cyclohexadiene-1-carboxylate synthase / o-succinylbenzoate synthase: 127762324.
4. (1R,6R)-6-Hydroxy-2-succinylcyclohexa-2,4-diene-1-carboxylate => 2-Succinylbenzoate. 2-Succinylbenzoate + H2O <=> (1R,6R)-6-Hydroxy-2-succinylcyclohexa-2,4-diene-1-carboxylate (R04031, EC 4.2.1.113). Catalysed by isochorismate synthase / 2-succinyl-5-enolpyruvyl-6-hydroxy-3-cyclohexene-1-carboxylate synthase / 2-succinyl-6-hydroxy-2,4-cyclohexadiene-1-carboxylate synthase / o-succinylbenzoate synthase: 127762324.
5. 2-Succinylbenzoate => 2-Succinylbenzoyl-CoA. ATP + 2-Succinylbenzoate + CoA <=> AMP + Diphosphate + 2-Succinylbenzoyl-CoA (R04030, EC 6.2.1.26). Catalysed by o-succinylbenzoate---CoA ligase: 127782010.
6. 2-Succinylbenzoyl-CoA => 1,4-Dihydroxy-2-naphthoyl-CoA. 2-Succinylbenzoyl-CoA <=> 1,4-Dihydroxy-2-naphthoyl-CoA + H2O (R07263, EC 4.1.3.36). Catalysed by naphthoate synthase: 127763462.
7. 1,4-Dihydroxy-2-naphthoyl-CoA => 1,4-Dihydroxy-2-naphthoate. 1,4-Dihydroxy-2-naphthoyl-CoA + H2O <=> 1,4-Dihydroxy-2-naphthoate + CoA (R07262, EC 3.1.2.28). Catalysed by 1,4-dihydroxy-2-naphthoyl-CoA hydrolase: 127765042, 127773934.
8. 1,4-Dihydroxy-2-naphthoate => 2-Carboxy-1,4-naphthoquinone. Reaction R12254.
9. 2-Carboxy-1,4-naphthoquinone + Phytyl diphosphate => 2-Phytyl-1,4-naphthoquinone. Phytyl diphosphate + 2-Carboxy-1,4-naphthoquinone <=> 2-Phytyl-1,4-naphthoquinone + Diphosphate + CO2 (R12255, EC 2.5.1.130). Catalysed by 2-carboxy-1,4-naphthoquinone phytyltransferase: 127768249.
10. 2-Phytyl-1,4-naphthoquinone => Demethylphylloquinol. 2-Phytyl-1,4-naphthoquinone + NADPH + H+ <=> Demethylphylloquinol + NADP+ (R11061, EC 1.6.5.12). Catalysed by demethylphylloquinone reductase: 127776414.
11. Demethylphylloquinol => Phylloquinol. Demethylphylloquinol + S-Adenosyl-L-methionine <=> Phylloquinol + S-Adenosyl-L-homocysteine (R04994, EC 2.1.1.329). Catalysed by demethylphylloquinol methyltransferase: 127770111.

[Riboflavin biosynthesis, plants and bacteria, GTP => riboflavin/FMN/FAD (module M00125, complete in this genome)]
1. GTP => 2,5-Diamino-6-(5-phospho-D-ribosylamino)pyrimidin-4(3H)-one. GTP + 4 H2O <=> Formate + 2,5-Diamino-6-(5-phospho-D-ribosylamino)pyrimidin-4(3H)-one + 2 Orthophosphate (R00425, EC 3.5.4.25). Catalysed by 3,4-dihydroxy 2-butanone 4-phosphate synthase / GTP cyclohydrolase II: 127762941, 127774496, 127781580.
2. 2,5-Diamino-6-(5-phospho-D-ribosylamino)pyrimidin-4(3H)-one => 5-Amino-6-(5'-phosphoribosylamino)uracil. 2,5-Diamino-6-(5-phospho-D-ribosylamino)pyrimidin-4(3H)-one + H2O <=> 5-Amino-6-(5'-phosphoribosylamino)uracil + Ammonia (R03459, EC 3.5.4.26). Catalysed by diaminohydroxyphosphoribosylaminopyrimidine deaminase / 5-amino-6-(5-phosphoribosylamino)uracil reductase: 127764256, 127767731.
3. 5-Amino-6-(5'-phosphoribosylamino)uracil => 5-Amino-6-(5'-phospho-D-ribitylamino)uracil. 5-Amino-6-(5'-phospho-D-ribitylamino)uracil + NADP+ <=> 5-Amino-6-(5'-phosphoribosylamino)uracil + NADPH + H+ (R03458, EC 1.1.1.193). Catalysed by diaminohydroxyphosphoribosylaminopyrimidine deaminase / 5-amino-6-(5-phosphoribosylamino)uracil reductase: 127764256, 127767731.
4. 5-Amino-6-(5'-phospho-D-ribitylamino)uracil => 5-Amino-6-(1-D-ribitylamino)uracil. 5-Amino-6-(5'-phospho-D-ribitylamino)uracil + H2O <=> 5-Amino-6-(1-D-ribitylamino)uracil + Orthophosphate (R07280, EC 3.1.3.104). Catalysed by FMN hydrolase / 5-amino-6-(5-phospho-D-ribitylamino)uracil phosphatase: 127754315; 5-amino-6-(5-phospho-D-ribitylamino)uracil phosphatase: 127769419, 127784672.
5. New starting compound: D-Ribulose 5-phosphate => L-3,4-Dihydroxybutan-2-one 4-phosphate. D-Ribulose 5-phosphate <=> L-3,4-Dihydroxybutan-2-one 4-phosphate + Formate (R07281, EC 4.1.99.12). Catalysed by 3,4-dihydroxy 2-butanone 4-phosphate synthase / GTP cyclohydrolase II: 127762941, 127774496, 127781580.
6. 5-Amino-6-(1-D-ribitylamino)uracil + L-3,4-Dihydroxybutan-2-one 4-phosphate => 6,7-Dimethyl-8-(D-ribityl)lumazine. 5-Amino-6-(1-D-ribitylamino)uracil + L-3,4-Dihydroxybutan-2-one 4-phosphate <=> 6,7-Dimethyl-8-(D-ribityl)lumazine + 2 H2O + Orthophosphate (R04457, EC 2.5.1.78). Catalysed by 6,7-dimethyl-8-ribityllumazine synthase: 127771408.
7. 6,7-Dimethyl-8-(D-ribityl)lumazine => Riboflavin. 2 6,7-Dimethyl-8-(D-ribityl)lumazine <=> Riboflavin + 5-Amino-6-(1-D-ribitylamino)uracil (R00066, EC 2.5.1.9). Catalysed by riboflavin synthase: 127756733.
8. Riboflavin => FMN. ATP + Riboflavin <=> ADP + FMN (R00549, EC 2.7.1.26). Catalysed by riboflavin kinase / FMN hydrolase: 127752774, 127753363, 127756609.
9. FMN => FAD. ATP + FMN <=> Diphosphate + FAD (R00161, EC 2.7.7.2). Catalysed by FAD synthetase: 127766207.

[Ascorbate biosynthesis, plants, fructose-6P => ascorbate (module M00114, complete in this genome)]
1. D-Fructose 6-phosphate => D-Mannose 6-phosphate. D-Mannose 6-phosphate <=> D-Fructose 6-phosphate (R00772, EC 5.3.1.8). Catalysed by mannose-6-phosphate isomerase: 127753949, 127761194, 127784225.
2. D-Mannose 6-phosphate <=> D-Mannose 1-phosphate (R01818, EC 5.4.2.8). Catalysed by phosphomannomutase: 127769378.
3. D-Mannose 1-phosphate => GDP-mannose. GTP + D-Mannose 1-phosphate <=> Diphosphate + GDP-mannose (R00885, EC 2.7.7.13). Catalysed by mannose-1-phosphate guanylyltransferase: 127765666, 127768168, 127782337, 127784787.
4. GDP-mannose <=> GDP-L-galactose (R00889, EC 5.1.3.18). Catalysed by GDP-D-mannose 3', 5'-epimerase: 127753356, 127755036.
5. GDP-L-galactose => beta-L-Galactose 1-phosphate. GDP-L-galactose + D-Mannose 1-phosphate <=> beta-L-Galactose 1-phosphate + GDP-mannose (R07678, EC 2.7.7.69). Catalysed by GDP-L-galactose phosphorylase: 127757025, 127758003, 127764168.
6. beta-L-Galactose 1-phosphate => L-Galactose. beta-L-Galactose 1-phosphate + H2O <=> L-Galactose + Orthophosphate (R07674, EC 3.1.3.93). Catalysed by inositol-phosphate phosphatase / L-galactose 1-phosphate phosphatase: 127765913.
7. L-Galactose => L-Galactono-1,4-lactone. L-Galactose + NAD+ <=> L-Galactono-1,4-lactone + NADH + H+ (R07675, EC 1.1.1.316). Catalysed by L-galactose dehydrogenase: 127758170.
8. L-Galactono-1,4-lactone => Ascorbate. L-Galactono-1,4-lactone + 2 Ferricytochrome c <=> Ascorbate + 2 Ferrocytochrome c + 2 H+ (R00640, EC 1.3.2.3). Catalysed by L-galactono-1,4-lactone dehydrogenase: 127755490, 127758059.

[Tetrahydrofolate biosynthesis, GTP => THF (module M00126, complete in this genome)]
1. GTP => Formamidopyrimidine nucleoside triphosphate. GTP + H2O <=> Formamidopyrimidine nucleoside triphosphate (R00428, EC 3.5.4.16). Catalysed by GTP cyclohydrolase IA: 127771491.
2. Formamidopyrimidine nucleoside triphosphate => 2,5-Diaminopyrimidine nucleoside triphosphate. Formamidopyrimidine nucleoside triphosphate + H2O <=> 2,5-Diaminopyrimidine nucleoside triphosphate + Formate (R05046, EC 3.5.4.16). Catalysed by GTP cyclohydrolase IA: 127771491.
3. 2,5-Diaminopyrimidine nucleoside triphosphate <=> 2,5-Diamino-6-(5'-triphosphoryl-3',4'-trihydroxy-2'-oxopentyl)-amino-4-oxopyrimidine (R05048, EC 3.5.4.16). Catalysed by GTP cyclohydrolase IA: 127771491.
4. 2,5-Diamino-6-(5'-triphosphoryl-3',4'-trihydroxy-2'-oxopentyl)-amino-4-oxopyrimidine => 7,8-Dihydroneopterin 3'-triphosphate. 7,8-Dihydroneopterin 3'-triphosphate + H2O <=> 2,5-Diamino-6-(5'-triphosphoryl-3',4'-trihydroxy-2'-oxopentyl)-amino-4-oxopyrimidine (R04639, EC 3.5.4.16). Catalysed by GTP cyclohydrolase IA: 127771491.
5. 7,8-Dihydroneopterin 3'-triphosphate => Dihydroneopterin phosphate. Reaction R04638.
6. Dihydroneopterin phosphate => 7,8-Dihydroneopterin. Reaction R04621.
  Alternative to steps 5-6: 7,8-Dihydroneopterin 3'-triphosphate => 7,8-Dihydroneopterin. 7,8-Dihydroneopterin 3'-triphosphate + 3 H2O <=> 7,8-Dihydroneopterin + 3 Orthophosphate (R04620, EC 3.1.3.1). Catalysed by alkaline phosphatase D: 127762012.
7. 7,8-Dihydroneopterin => 6-(Hydroxymethyl)-7,8-dihydropterin. 7,8-Dihydroneopterin <=> Glycolaldehyde + 6-(Hydroxymethyl)-7,8-dihydropterin (R03504, EC 4.1.2.25). Catalysed by 7,8-dihydroneopterin aldolase/epimerase/oxygenase: 127778019, 127781316, 127784362.
8. 6-(Hydroxymethyl)-7,8-dihydropterin => 6-Hydroxymethyl-7,8-dihydropterin diphosphate. ATP + 6-(Hydroxymethyl)-7,8-dihydropterin <=> AMP + 6-Hydroxymethyl-7,8-dihydropterin diphosphate (R03503, EC 2.7.6.3). Catalysed by 2-amino-4-hydroxy-6-hydroxymethyldihydropteridine diphosphokinase / dihydropteroate synthase: 127780010.
9. From the product of step 7: 6-(Hydroxymethyl)-7,8-dihydropterin => Dihydropteroate. 6-(Hydroxymethyl)-7,8-dihydropterin + 4-Aminobenzoate <=> Dihydropteroate + H2O (R03066, EC 2.5.1.15). Catalysed by 2-amino-4-hydroxy-6-hydroxymethyldihydropteridine diphosphokinase / dihydropteroate synthase: 127780010.
10. From the product of step 8: 6-Hydroxymethyl-7,8-dihydropterin diphosphate => Dihydropteroate. 6-Hydroxymethyl-7,8-dihydropterin diphosphate + 4-Aminobenzoate <=> Diphosphate + Dihydropteroate (R03067, EC 2.5.1.15). Catalysed by 2-amino-4-hydroxy-6-hydroxymethyldihydropteridine diphosphokinase / dihydropteroate synthase: 127780010.
11. Dihydropteroate => Dihydrofolate. ATP + Dihydropteroate + L-Glutamate <=> ADP + Orthophosphate + Dihydrofolate (R02237, EC 6.3.2.12, 6.3.2.17). Catalysed by folylpolyglutamate synthase: 127752798, 127765068; dihydrofolate synthase: 127756220.
12. Dihydrofolate <=> Tetrahydrofolate. Tetrahydrofolate + NAD+ <=> Dihydrofolate + NADH + H+ (R00936, EC 1.5.1.3). Catalysed by dihydrofolate reductase / thymidylate synthase: 127754870, 127758176. Alternatively: Tetrahydrofolate + NADP+ <=> Dihydrofolate + NADPH + H+ (R00939, EC 1.5.1.3). Catalysed by dihydrofolate reductase / thymidylate synthase: 127754870, 127758176.

[Tocopherol/tocotorienol biosynthesis, homogentisate + phytyl/geranylgeranyl-PP => tocopherol/tocotorienol (module M00112, complete in this genome)]
1. Phytyl diphosphate + Homogentisate => 2-Methyl-6-phytylquinol. Phytyl diphosphate + Homogentisate <=> 2-Methyl-6-phytylquinol + Diphosphate + CO2 (R07500, EC 2.5.1.115). Catalysed by homogentisate phytyltransferase / homogentisate geranylgeranyltransferase: 127777657, 127777750.
2. 2-Methyl-6-phytylquinol => 2,3-Dimethyl-5-phytylquinol. 2-Methyl-6-phytylquinol + S-Adenosyl-L-methionine <=> 2,3-Dimethyl-5-phytylquinol + S-Adenosyl-L-homocysteine (R07501, EC 2.1.1.295). Catalysed by MPBQ/MSBQ methyltransferase: 127758026, 127778984.
3. 2,3-Dimethyl-5-phytylquinol <=> gamma-Tocopherol (R07502, EC 5.5.1.24). Catalysed by tocopherol cyclase: 127761124.
4. gamma-Tocopherol => alpha-Tocopherol. S-Adenosyl-L-methionine + gamma-Tocopherol <=> S-Adenosyl-L-homocysteine + alpha-Tocopherol (R07236, EC 2.1.1.95). Catalysed by tocopherol O-methyltransferase: 127764584.
5. From the product of step 1: 2-Methyl-6-phytylquinol <=> delta-Tocopherol (R07503, EC 5.5.1.24). Catalysed by tocopherol cyclase: 127761124.
6. delta-Tocopherol => beta-Tocopherol. delta-Tocopherol + S-Adenosyl-L-methionine <=> beta-Tocopherol + S-Adenosyl-L-homocysteine (R07504, EC 2.1.1.95). Catalysed by tocopherol O-methyltransferase: 127764584.
7. From the substrate of step 1: Geranylgeranyl diphosphate + Homogentisate => 6-Geranylgeranyl-2-methylbenzene-1,4-diol. Geranylgeranyl diphosphate + Homogentisate <=> Diphosphate + 6-Geranylgeranyl-2-methylbenzene-1,4-diol + CO2 (R10708, EC 2.5.1.116). Catalysed by homogentisate phytyltransferase / homogentisate geranylgeranyltransferase: 127777657, 127777750.
8. 6-Geranylgeranyl-2-methylbenzene-1,4-diol => 6-Geranylgeranyl-2,3-dimethylbenzene-1,4-diol. S-Adenosyl-L-methionine + 6-Geranylgeranyl-2-methylbenzene-1,4-diol <=> S-Adenosyl-L-homocysteine + 6-Geranylgeranyl-2,3-dimethylbenzene-1,4-diol (R10710, EC 2.1.1.295). Catalysed by MPBQ/MSBQ methyltransferase: 127758026, 127778984.
9. 6-Geranylgeranyl-2,3-dimethylbenzene-1,4-diol => gamma-Tocotrienol. gamma-Tocotrienol <=> 6-Geranylgeranyl-2,3-dimethylbenzene-1,4-diol (R10624, EC 5.5.1.24). Catalysed by tocopherol cyclase: 127761124.
10. gamma-Tocotrienol => alpha-Tocotrienol. S-Adenosyl-L-methionine + gamma-Tocotrienol <=> S-Adenosyl-L-homocysteine + alpha-Tocotrienol (R10491, EC 2.1.1.95). Catalysed by tocopherol O-methyltransferase: 127764584.
11. From the product of step 7: 6-Geranylgeranyl-2-methylbenzene-1,4-diol => delta-Tocotrienol. delta-Tocotrienol <=> 6-Geranylgeranyl-2-methylbenzene-1,4-diol (R10623, EC 5.5.1.24). Catalysed by tocopherol cyclase: 127761124.
12. delta-Tocotrienol => beta-Tocotrienol. S-Adenosyl-L-methionine + delta-Tocotrienol <=> S-Adenosyl-L-homocysteine + beta-Tocotrienol (R10492, EC 2.1.1.95). Catalysed by tocopherol O-methyltransferase: 127764584.

[Thiamine biosynthesis, plants, AIR (+ NAD+) => TMP/thiamine/TPP (module M00897, complete in this genome)]
1. Glycine + NAD+ => ADP-5-ethyl-4-methylthiazole-2-carboxylate. NAD+ + Glycine + [Protein]-L-cysteine <=> ADP-5-ethyl-4-methylthiazole-2-carboxylate + Nicotinamide + [Protein]-dehydroalanine + 3 H2O (R10685, EC 2.4.2.60). Catalysed by cysteine-dependent adenosine diphosphate thiazole synthase: 127779938.
2. ADP-5-ethyl-4-methylthiazole-2-carboxylate => 2-(2-Carboxy-4-methylthiazol-5-yl)ethyl phosphate. Reaction R10711.
3. New starting compound: Aminoimidazole ribotide => 4-Amino-2-methyl-5-(phosphooxymethyl)pyrimidine. Aminoimidazole ribotide + S-Adenosyl-L-methionine <=> 4-Amino-2-methyl-5-(phosphooxymethyl)pyrimidine + 5'-Deoxyadenosine + L-Methionine + Formate + CO (R03472, EC 4.1.99.17). Catalysed by phosphomethylpyrimidine synthase: 127766680.
4. 4-Amino-2-methyl-5-(phosphooxymethyl)pyrimidine => 4-Amino-5-hydroxymethyl-2-methylpyrimidine diphosphate. ATP + 4-Amino-2-methyl-5-(phosphooxymethyl)pyrimidine <=> ADP + 4-Amino-5-hydroxymethyl-2-methylpyrimidine diphosphate (R04509, EC 2.7.4.7). Catalysed by hydroxymethylpyrimidine kinase / phosphomethylpyrimidine kinase / thiamine-phosphate diphosphorylase: 127758225.
5. 4-Amino-5-hydroxymethyl-2-methylpyrimidine diphosphate + 2-(2-Carboxy-4-methylthiazol-5-yl)ethyl phosphate => Thiamin monophosphate. 4-Amino-5-hydroxymethyl-2-methylpyrimidine diphosphate + 2-(2-Carboxy-4-methylthiazol-5-yl)ethyl phosphate <=> Thiamin monophosphate + Diphosphate + CO2 (R10712, EC 2.5.1.3). Catalysed by hydroxymethylpyrimidine kinase / phosphomethylpyrimidine kinase / thiamine-phosphate diphosphorylase: 127758225.
6. Thiamin monophosphate => Thiamine. Thiamin monophosphate + H2O <=> Thiamine + Orthophosphate (R02135, EC 3.1.3.100). Catalysed by thiamine phosphate phosphatase / amino-HMP aminohydrolase: 127781811.
7. Thiamine => Thiamin diphosphate. ATP + Thiamine <=> AMP + Thiamin diphosphate (R00619, EC 2.7.6.2). Catalysed by thiamine pyrophosphokinase: 127760710, 127772982.

[Pyrimidine ribonucleotide biosynthesis, UMP => UDP/UTP,CDP/CTP (module M00052, complete in this genome)]
1. UMP <=> UDP. ATP + UMP <=> ADP + UDP (R00158, EC 2.7.4.14, 2.7.4.22). Catalysed by uridylate kinase: 127775394; UMP-CMP kinase: 127762765, 127771790, 127776614, 127777188, 127780888.
2. UDP <=> UTP. ATP + UDP <=> ADP + UTP (R00156, EC 2.7.4.6). Catalysed by nucleoside-diphosphate kinase: 127752911, 127758002, 127779691.
3. UTP => CTP. ATP + UTP + Ammonia <=> ADP + Orthophosphate + CTP (R00571, EC 6.3.4.2). Catalysed by CTP synthase: 127757285, 127768447, 127773468, 127774297, 127780818. Alternatively: ATP + UTP + L-Glutamine + H2O <=> ADP + Orthophosphate + CTP + L-Glutamate (R00573, EC 6.3.4.2). Catalysed by CTP synthase: 127757285, 127768447, 127773468, 127774297, 127780818.
4. CTP <=> CDP. ATP + CDP <=> ADP + CTP (R00570, EC 2.7.4.6). Catalysed by nucleoside-diphosphate kinase: 127752911, 127758002, 127779691.

[NAD biosynthesis, aspartate => quinolinate => NAD (module M00115, complete in this genome)]
1. L-Aspartate => Iminoaspartate. L-Aspartate + Oxygen <=> Iminoaspartate + Hydrogen peroxide (R00481, EC 1.4.3.16). Catalysed by L-aspartate oxidase: 127763486.
2. Iminoaspartate => Quinolinate. Quinolinate + 2 H2O + Orthophosphate <=> Iminoaspartate + Glycerone phosphate (R04292, EC 2.5.1.72). Catalysed by quinolinate synthase: 127757758.
3. Quinolinate => Nicotinate D-ribonucleotide. Nicotinate D-ribonucleotide + Diphosphate + CO2 <=> Quinolinate + 5-Phospho-alpha-D-ribose 1-diphosphate (R03348, EC 2.4.2.19). Catalysed by nicotinate-nucleotide pyrophosphorylase (carboxylating): 127784567.
4. Nicotinate D-ribonucleotide => Deamino-NAD+. ATP + Nicotinate D-ribonucleotide <=> Diphosphate + Deamino-NAD+ (R03005, EC 2.7.7.1, 2.7.7.18). Catalysed by nicotinamide mononucleotide adenylyltransferase: 127763554, 127784119, 127784120.
5. Deamino-NAD+ => NAD+. ATP + Deamino-NAD+ + L-Glutamine + H2O <=> AMP + Diphosphate + NAD+ + L-Glutamate (R00257, EC 6.3.5.1). Catalysed by NAD+ synthase (glutamine-hydrolysing): 127779813.

[Coenzyme A biosynthesis, pantothenate => CoA (module M00120, complete in this genome)]
1. Pantothenate => D-4'-Phosphopantothenate. ATP + Pantothenate <=> ADP + D-4'-Phosphopantothenate (R03018, EC 2.7.1.33). Catalysed by type II pantothenate kinase: 127777176.
2. D-4'-Phosphopantothenate => (R)-4'-Phosphopantothenoyl-L-cysteine. ATP + D-4'-Phosphopantothenate + L-Cysteine <=> AMP + Diphosphate + (R)-4'-Phosphopantothenoyl-L-cysteine (R04230, EC 6.3.2.51). Catalysed by phosphopantothenate---cysteine ligase (ATP): 127763177, 127782852.
3. (R)-4'-Phosphopantothenoyl-L-cysteine => Pantetheine 4'-phosphate. (R)-4'-Phosphopantothenoyl-L-cysteine <=> Pantetheine 4'-phosphate + CO2 (R03269, EC 4.1.1.36). Catalysed by phosphopantothenoylcysteine decarboxylase: 127775513.
4. Pantetheine 4'-phosphate => Dephospho-CoA. ATP + Pantetheine 4'-phosphate <=> Diphosphate + Dephospho-CoA (R03035, EC 2.7.7.3). Catalysed by pantetheine-phosphate adenylyltransferase: 127761058, 127778985.
5. Dephospho-CoA => CoA. ATP + Dephospho-CoA <=> ADP + CoA (R00130, EC 2.7.1.24). Catalysed by dephospho-CoA kinase: 127773724.

[Biotin biosynthesis, pimeloyl-ACP/CoA => biotin (module M00123, complete in this genome)]
1. Pimeloyl-[acyl-carrier protein] => 8-Amino-7-oxononanoate. Pimeloyl-[acyl-carrier protein] + L-Alanine <=> 8-Amino-7-oxononanoate + Acyl-carrier protein + CO2 (R10124, EC 2.3.1.47). Catalysed by 8-amino-7-oxononanoate synthase: 127779262, 127785730.
2. New starting compound: Pimeloyl-CoA => 8-Amino-7-oxononanoate. Pimeloyl-CoA + L-Alanine <=> 8-Amino-7-oxononanoate + CoA + CO2 (R03210, EC 2.3.1.47). Catalysed by 8-amino-7-oxononanoate synthase: 127779262, 127785730.
3. 8-Amino-7-oxononanoate => 7,8-Diaminononanoate. S-Adenosyl-L-methionine + 8-Amino-7-oxononanoate <=> S-Adenosyl-4-methylthio-2-oxobutanoate + 7,8-Diaminononanoate (R03231, EC 2.6.1.62). Catalysed by bifunctional dethiobiotin synthetase / spermidine---8-amino-7-oxononanoate transaminase: 127782758.
4. 7,8-Diaminononanoate => Dethiobiotin. ATP + 7,8-Diaminononanoate + CO2 <=> ADP + Orthophosphate + Dethiobiotin (R03182, EC 6.3.3.3). Catalysed by bifunctional dethiobiotin synthetase / spermidine---8-amino-7-oxononanoate transaminase: 127782758.
5. Dethiobiotin => Biotin. Dethiobiotin + Sulfur donor + 2 S-Adenosyl-L-methionine + 2 e- + 2 H+ <=> Biotin + 2 L-Methionine + 2 5'-Deoxyadenosine (R01078, EC 2.8.1.6). Catalysed by biotin synthase: 127781062.

[Molybdenum cofactor biosynthesis, GTP => molybdenum cofactor (module M00880, complete in this genome)]
1. GTP => (8S)-3',8-Cyclo-7,8-dihydroguanosine 5'-triphosphate. GTP + S-Adenosyl-L-methionine + Reduced acceptor <=> (8S)-3',8-Cyclo-7,8-dihydroguanosine 5'-triphosphate + 5'-Deoxyadenosine + L-Methionine + Acceptor (R09394, EC 4.1.99.22). Catalysed by GTP 3',8-cyclase: 127758179, 127763052.
2. (8S)-3',8-Cyclo-7,8-dihydroguanosine 5'-triphosphate => Precursor Z. (8S)-3',8-Cyclo-7,8-dihydroguanosine 5'-triphosphate + H2O <=> Precursor Z + Diphosphate (R11372, EC 4.6.1.17). Catalysed by cyclic pyranopterin monophosphate synthase: 127772051.
3. Precursor Z => Molybdopterin. Precursor Z + 2 Thiocarboxy-[sulfur-carrier protein] <=> Molybdopterin + 2 Sulfur-carrier protein (R09395, EC 2.8.1.12). Catalysed by molybdopterin synthase catalytic subunit: 127764033.
4. Molybdopterin => Adenylated molybdopterin. ATP + Molybdopterin <=> Diphosphate + Adenylated molybdopterin (R09726, EC 2.7.7.75). Catalysed by gephyrin: 127770422.
5. Adenylated molybdopterin => Molybdoenzyme molybdenum cofactor. Adenylated molybdopterin + Molybdate <=> Molybdoenzyme molybdenum cofactor + AMP + H2O (R09735, EC 2.10.1.1). Catalysed by gephyrin: 127770422.

[Adenine ribonucleotide biosynthesis, IMP => ADP,ATP (module M00049, complete in this genome)]
1. IMP => N6-(1,2-Dicarboxyethyl)-AMP. GTP + IMP + L-Aspartate <=> GDP + Orthophosphate + N6-(1,2-Dicarboxyethyl)-AMP (R01135, EC 6.3.4.4). Catalysed by adenylosuccinate synthase: 127766078, 127768816.
2. N6-(1,2-Dicarboxyethyl)-AMP => AMP. N6-(1,2-Dicarboxyethyl)-AMP <=> Fumarate + AMP (R01083, EC 4.3.2.2). Catalysed by adenylosuccinate lyase: 127768921.
